No description (dengxiao01/model_contorl): Nucleotide Salvage Pathway
Organism: Mycolicibacterium smegmatis MC2 155
6 reactions and 6 genes.
The model file names no subsystems; reactions are grouped by the subsystem or pathway that their identifiers have in BiGG, VMH, KEGG or MetaCyc, so a group may be only a fragment of its pathway.

- (6R)-5,10-methylene-5,6,7,8-tetrahydrofolate + dUMP ⇌ dTMP + 7,8-dihydrofolate in the generic compartment 1. mnxr188916 (EC 2.1.1.45), encoded by thyA;MSMEG_2670;MSMEI_2606.
- UDP + ADP ⇌ UMP + ATP in the generic compartment 1. mnxr188974 (EC 2.7.4.14, 2.7.4.22, 2.7.4.25, 2.7.4.4, 2.7.4.8), encoded by pyrH;MSMEG_2540;MSMEI_2480.
- 5-phospho-alpha-D-ribose 1-diphosphate + adenine ⇌ diphosphate + AMP in the generic compartment 1. mnxr190607 (EC 2.4.2.7, 2.4.2.8), encoded by apt;MSMEG_2964;MSMEI_2890.
- ATP + AMP ⇌ 2 ADP in the generic compartment 1. mnxr95450 (EC 2.7.4.10, 2.7.4.3, 2.7.4.4, 2.7.4.8), encoded by adk;MSMEG_1484;MSMEI_1448.
- 2 H(+) + ATP + ADP ⇌ P(1),P(5)-bis(5'-adenosyl) pentaphosphate + H2O in the generic compartment 1. mnxr95859 (EC 3.6.1.41, 3.6.1.55, 3.6.1.61), encoded by mutT1;MSMEG_2390;MSMEI_2330.
- diphosphate + H(+) + dUMP ⇌ dUTP + H2O in the generic compartment 1. mnxr97822 (EC 3.6.1.-, 3.6.1.19, 3.6.1.23, 3.6.1.8, 3.6.1.9), encoded by dut;MSMEG_2765;MSMEI_2696.